1118054.3 (emmamglass/ProbioticsAndWomensHealth): Dioxin degradation
Organism: Brevibacillus massiliensis
5 reactions and 2 genes.
The model file names no subsystems; reactions are grouped by the subsystem or pathway that their identifiers have in BiGG, VMH, KEGG or MetaCyc, so a group may be only a fragment of its pathway.
The model names genes by KEGG entries, such as plul:FOB45_03905. These are probably homologs, not this organism's own genes.

1. Salicylate Nadh Oxygen Oxidoreductase 1 Hydroxylating Decarboxylating, EC 1.14.13.1
   SALC + NADH + O2 + 2 H+ → Catechol + H2O + NAD + CO2  (cytosol)
   Genes: plul:FOB45_03905

2. rxn03574, EC 1.14.12.18
   4-Chlorobiphenyl + NADPH + O2 + H+ → cis-2,3-Dihydro-2,3-dihydroxy-4'-chlorobiphenyl + NADP  (cytosol)
   Genes: bxb:DR64_8609

3. biphenyl,NADH:oxygen oxidoreductase (2,3-hydroxylating), EC 1.14.12.18
   4-Chlorobiphenyl + NADH + O2 + H+ → NAD + cis-2,3-Dihydro-2,3-dihydroxy-4'-chlorobiphenyl  (cytosol)
   Genes: bxb:DR64_8609

4. biphenyl,NADH2:oxygen oxidoreductase (2,3-hydroxylating), EC 1.14.12.18
   Biphenyl + NADH + O2 + H+ → cis-2,3-Dihydro-2,3-dihydroxybiphenyl + NAD  (cytosol)
   Genes: bxb:DR64_8609

5. biphenyl,NADH:oxygen oxidoreductase (2,3-hydroxylating), EC 1.14.12.18
   NADPH + O2 + H+ + Biphenyl → NADP + cis-2,3-Dihydro-2,3-dihydroxybiphenyl  (cytosol)
   Genes: bxb:DR64_8609

Genes: plul:FOB45_03905, bxb:DR64_8609